filtered-Reactions.tbl (DriesClose/Validation-PaRMMoSaHN): adenosine deoxyribonucleotides de novo biosynthesis II
Organism: an organism or community that the file does not name
9 reactions and 3 genes.

1. Anaerobic Adenosine desoxribonucleotide-triphosphate reductase, EC 1.1.98.6
   H+ + ATP + Formate -> CO2 + H2O + dATP  (cytosol)
   Genes: NOEMGP_05340 or NOEMGP_05855

2. Anaerobic Cytosine desoxribonucleotide-triphosphate reductase, EC 1.1.98.6
   H+ + Formate + CTP -> CO2 + H2O + dCTP  (cytosol)
   Genes: NOEMGP_05340 or NOEMGP_05855

3. Anaerobic Guanine desoxribonucleotide-triphosphate reductase, EC 1.1.98.6
   H+ + Formate + GTP -> CO2 + H2O + dGTP  (cytosol)
   Genes: NOEMGP_05340 or NOEMGP_05855

4. Anaerobic Uridine desoxribonucleotide-triphosphate reductase, EC 1.1.98.6
   H+ + UTP + Formate -> CO2 + H2O + dUTP  (cytosol)
   Genes: NOEMGP_05340 or NOEMGP_05855

5. 2'-Deoxyadenosine 5'-diphosphate:oxidized-thioredoxin 2'-oxidoreductase, EC 1.17.4.1
   ADP + trdrd -> H2O + dADP + trdox  (cytosol)
   Genes: NOEMGP_02155

6. 2'-Deoxyribonucleoside diphosphate:oxidized-thioredoxin 2'-oxidoreductase, EC 1.17.4.1
   H2O + trdox + 2'-Deoxyribonucleoside diphosphate <-> trdrd + Ribonucleoside diphosphate  (cytosol)
   Genes: NOEMGP_02155

7. 2'-Deoxyguanosine 5'-diphosphate:oxidized-thioredoxin 2'-oxidoreductase, EC 1.17.4.1
   GDP + trdrd -> H2O + dGDP + trdox  (cytosol)
   Genes: NOEMGP_02155

8. 2'-Deoxyuridine 5'-diphosphate:oxidized-thioredoxin 2'-oxidoreductase, EC 1.17.4.1
   UDP + trdrd -> H2O + dUDP + trdox  (cytosol)
   Genes: NOEMGP_02155

9. 2'-Deoxycytidine diphosphate:oxidized-thioredoxin 2'-oxidoreductase, EC 1.17.4.1
   CDP + trdrd -> H2O + dCDP + trdox  (cytosol)
   Genes: NOEMGP_02155

Genes: NOEMGP_02155, NOEMGP_05340, NOEMGP_05855